# beta-Lactam resistance - Wolbachia endosymbiont of Culex quinquefasciatus Pel
KEGG pathway wpi01501
Organism: Wolbachia endosymbiont of Culex quinquefasciatus Pel (Prokaryotes > Bacteria > Alphaproteobacteria > Wolbachia)
Derived from the reference map by orthology, which does not show that the pathway is active here.
Class: Human Diseases > Drug resistance: antimicrobial

[Interactions and regulation (reference wiring, genes placed by orthology)]
beta-Lactam antibiotics inhibits WP0573 [mrdA] and WP0609 [tolC].

[Genes]
WP0609: putative outer membrane protein [K12340]
WP0573: penicillin-binding protein [K05515; EC 3.4.16.4]
